pentachlorophenol degradation in an organism or community that the file does not name
Subsystem of NM10 (wtscott31/megasphaera-mjr8396c-gem), a genome-scale metabolic model of an organism or community that the file does not name. It holds 3 reactions and 1 gene.

reaction | equation | compartment | EC | gene rule | PMID
rxn02141_c0: 3-oxoadipate:NAD+ oxidoreductase | H+ + NADH + Maleylacetate => NAD + 3-Oxoadipate | cytosol | 1.3.1.32 | APHY01000022_1_105 | -
rxn02142_c0: 3-oxoadipate:NADP+ oxidoreductase | H+ + NADPH + Maleylacetate => NADP + 3-Oxoadipate | cytosol | 1.3.1.32 | APHY01000022_1_105 | -
rxn16086_c0: maleylacetate reductase | H+ + NADH + 5-Methylmaleylacetate => NAD + 2-Methyl-3-oxoadipate | cytosol | 1.3.1.32 | APHY01000022_1_105 | -